Organism: Mus musculus
Category: Metabolic

Reactions:
1. NADH + Dihydroxyacetone phosphate + Hydrogen Ion => NAD + Glycerol 3-phosphate; catalysed by Glycerol-3-phosphate dehydrogenase [NAD(+)], cytoplasmic (Gpd1)
2. Palmityl-CoA + Glycerol 3-phosphate => Coenzyme A + LPA(16:0/0:0); catalysed by Glycerol-3-phosphate acyltransferase 1, mitochondrial (Gpam)
3. Transport: LPA(16:0/0:0) [Mitochondrial Outer Membrane] => LPA(16:0/0:0) [Endoplasmic Reticulum Membrane]
4. LPA(16:0/0:0) + Palmitoleyl-CoA => Coenzyme A + PA(16:0/16:1(9Z)); catalysed by 1-acyl-sn-glycerol-3-phosphate acyltransferase beta (Agpat2)
5. Water + PA(16:0/16:1(9Z)) => DG(16:0/16:1(9Z)/0:0) + Phosphate; catalysed by Phosphatidate phosphatase LPIN1 (Lpin1)
6. DG(16:0/16:1(9Z)/0:0) + Stearidonoyl-CoA => Coenzyme A + TG(16:0/16:1(9Z)/18:4(6Z,9Z,12Z,15Z)); catalysed by Diacylglycerol O-acyltransferase 1 (Dgat1)

Linked pathways:
Glycolysis via Dihydroxyacetone phosphate

Proteins:
Diacylglycerol O-acyltransferase 1 (Dgat1, Q9Z2A7); Glycerol-3-phosphate acyltransferase 1, mitochondrial (Gpam, Q61586); Phosphatidate phosphatase LPIN1 (Lpin1, Q91ZP3); 1-acyl-sn-glycerol-3-phosphate acyltransferase beta (Agpat2, Q8K3K7); Glycerol-3-phosphate dehydrogenase [NAD(+)], cytoplasmic (Gpd1, P13707)

Metabolites:
Coenzyme A; DG(16:0/16:1(9Z)/0:0); Dihydroxyacetone phosphate; Glycerol 3-phosphate; Hydrogen Ion; LPA(16:0/0:0); NAD; NADH; PA(16:0/16:1(9Z)); Palmitoleyl-CoA; Palmityl-CoA; Phosphate; Stearidonoyl-CoA; TG(16:0/16:1(9Z)/18:4(6Z,9Z,12Z,15Z)); Water

Description:
A triglyceride (TG, triacylglycerol, TAG, or triacylglyceride) is an ester derived from glycerol and three fatty acids. Triglycerides are the main constituents of body fat in humans and other animals, as well as vegetable fat. They are also present in the blood to enable the bidirectional transference of adipose fat and blood glucose from the liver, and are a major component of human skin oils (Wikipedia). De novo biosynthesis of triglycerides is also known as the phosphatidic acid pathway, and it is mainly associated with the liver and adipose tissue. All membrane-localized enzymes are coloured dark green in the image. First, dihydroxyacetone phosphate (or glycerone phosphate) from glycolysis is used by the cytosolic enzyme glycerol-3-phosphate dehydrogenase [NAD(+)] to synthesize sn-glycerol 3-phosphate. Second, the mitochondrial outer membrane enzyme glycerol-3-phosphate acyltransferase esterifies an acyl-group to the sn-1 position of sn-glycerol 3-phosphate to form 1-acyl-sn-glycerol 3-phosphate (lysophosphatidic acid or LPA). The next three steps are localized to the endoplasmic reticulum membrane. The enzyme 1-acyl-sn-glycerol-3-phosphate acyltransferase converts LPA into phosphatidic acid (1,2-diacyl-sn-glycerol 3-phosphate) by esterifying an acyl-group to the sn-2 position of the glycerol backbone. Next, magnesium-dependent phosphatidate phosphatase catalyzes the conversion of phosphatidic acid into diacylglycerol. Last, the enzyme diacylglycerol O-acyltransferase synthesizes triacylglycerol from diacylglycerol and a fatty acyl-CoA.

Pathway: De Novo Triacylglycerol Biosynthesis TG(16:0/16:1(9Z)/18:4(6Z,9Z,12Z,15Z)) (SMP0065155, PW066165)